Reactions with no subsystem in an organism or community that the file does not name
Subsystem of MYb176 (Mvgnu/glyclact), a genome-scale metabolic model of an organism or community that the file does not name. It holds 12 reactions and 13 genes.

reaction | equation | compartment | EC | gene rule | PMID
ACOAD4: Acyl-CoA dehydrogenase (decanoyl-CoA) | Decanoyl-CoA (n-C10:0CoA) + NAD+ => Trans-Dec-2-enoyl-CoA + H+ + NADH | cytosol | 1.3.99.3 | GAPJFNCP_03470 | -
ACOAD5: Acyl-CoA dehydrogenase (dodecanoyl-CoA) | Dodecanoyl-CoA (n-C12:0CoA) + NAD+ => Trans-Dodec-2-enoyl-CoA + H+ + NADH | cytosol | - | GAPJFNCP_03470 | -
ADSELR: Phosphoadenylyl selenate reductase  thioredoxin | 3'-Phosphoadenylylselenate + Reduced thioredoxin => 2 H+ + Adenosine 3',5'-bisphosphate + Selenite + Oxidized thioredoxin | cytosol | - | GAPJFNCP_03932 | -
AMPD2: AMP deaminase | AMP + H2O => IMP + Ammonia | cytosol | - | GAPJFNCP_01012 | -
ARGDI_1: Arginine deiminase | L-Arginine + H2O => L-Citrulline + H+ + Ammonia | cytosol | - | - | -
FLDR: Flavodoxin reductase (NADPH) | Flavodoxin (oxidized) - obsolete + H+ + NADPH => Flavodoxin (reduced) - obsolete + NADP+ | cytosol | 1.19.1.1 | GAPJFNCP_01964 or (GAPJFNCP_01964 and GAPJFNCP_03330) or (GAPJFNCP_03004 and GAPJFNCP_03330) | -
FRDx: Fumarate reductase NADH | Fumarate + H+ + NADH => NAD+ + Succinate | cytosol | - | GAPJFNCP_02102 | -
GRXR: Glutaredoxin reductase | Glutaredoxin (oxidized) + 2 Reduced glutathione => Glutaredoxin (reduced) + Oxidized glutathione | cytosol | 1.8.4.2 | GAPJFNCP_00223 or GAPJFNCP_01759 or GAPJFNCP_03288 or GAPJFNCP_03735 | -
NADHPO: NADH peroxidase | Hydrogen peroxide + H+ + NADH => 2 H2O + NAD+ | cytosol | 1.11.1.1 | GAPJFNCP_02031 and GAPJFNCP_02032 | -
PHEOR: L-phenylalanine oxidoreductase (decarboxylating) | O2 + L-Phenylalanine => CO2 + H2O + 2 Phenylacetamide | cytosol | - | - | -
PPTHpp: Phosphonate hydrogenase (periplasm) | H2O + Phosphonate => Hydrogen + Phosphate | periplasm | - | - | -
Growth: Biomass reaction | 0.000223 10-Formyltetrahydrofolate + 0.513689 L-Alanine + 0.000223 S-Adenosyl-L-methionine + 0.295792 L-Arginine + 0.241055 L-Asparagine + 0.241055 L-Aspartate + 54.1248 ATP + 0.005205 Calcium + 0.005205 Chloride + 0.000576 CoA + 0.0001 Co2+ + 0.133508 CTP + 0.000709 Copper + 0.09158 L-Cysteine + 0.026166 DATP + 0.027017 DCTP + 0.027017 DGTP + 0.026166 DTTP + 0.000223 FAD + 0.006715 Fe2+ + 0.007808 Iron (Fe3+) + 0.26316 L-Glutamine + 0.26316 L-Glutamate + 0.612638 Glycine + 0.215096 GTP + 48.6015 H2O + 0.094738 L-Histidine + 0.290529 L-Isoleucine + 0.195193 Potassium + 0.450531 L-Leucine + 0.343161 L-Lysine + 0.153686 L-Methionine + 0.008675 Magnesium + 0.000223 5,10-Methylenetetrahydrofolate + 0.000691 Manganese + 0.0001 Menaquinol 8 + 0.001831 NAD+ + 0.000447 NADP+ + 0.185265 L-Phenylalanine + 0.221055 L-Proline + 0.000223 Pyridoxal 5'-phosphate + 0.000223 Riboflavin C17H20N4O6 + 0.215792 L-Serine + 0.004338 Sulfate + 0.000223 5,6,7,8-Tetrahydrofolate + 0.000223 Thiamine diphosphate + 0.253687 L-Threonine + 0.056843 L-Tryptophan + 0.137896 L-Tyrosine + 0.1 Undecaprenyl-diphospho-N-acetylmuramoyl-(N-acetylglucosamine)-L-ala-D-glu-meso-2,6-diaminopimeloyl-D-ala-D-ala + 0.144104 UTP + 0.423162 L-Valine + 0.000341 Zinc => 53.95 ADP + 53.95 H+ + 53.9457 Phosphate + 0.773903 Diphosphate | cytosol | - | - | -

Genes: GAPJFNCP_03470, GAPJFNCP_03932, GAPJFNCP_01012, GAPJFNCP_01964, GAPJFNCP_03330, GAPJFNCP_03004, GAPJFNCP_02102, GAPJFNCP_00223, GAPJFNCP_01759, GAPJFNCP_03288, GAPJFNCP_03735, GAPJFNCP_02031, GAPJFNCP_02032